Cardiolipin Biosynthesis CL(i-15:0/16:0/17:0/23:0) (SMP0315861)

Organism: Mus musculus
Category: Metabolite Pathway / Metabolic

Summary:
Cardiolipin (CL) is an important component of the inner mitochondrial membrane where it constitutes about 20% of the total lipid composition. It is essential for the optimal function of numerous enzymes that are involved in mitochondrial energy metabolism (Wikipedia). Cardiolipin biosynthesis occurs mainly in the mitochondria, but there also exists an alternative synthesis route for CDP-diacylglycerol that takes place in the endoplasmic reticulum. This second route may supplement this pathway. All membrane-localized enzymes are coloured dark green in the image. First, dihydroxyacetone phosphate (or glycerone phosphate) from glycolysis is used by the cytosolic enzyme glycerol-3-phosphate dehydrogenase [NAD(+)] to synthesize sn-glycerol 3-phosphate. Second, the mitochondrial outer membrane enzyme glycerol-3-phosphate acyltransferase esterifies an acyl-group to the sn-1 position of sn-glycerol 3-phosphate to form 1-acyl-sn-glycerol 3-phosphate (lysophosphatidic acid or LPA). Third, the enzyme 1-acyl-sn-glycerol-3-phosphate acyltransferase converts LPA into phosphatidic acid (PA or 1,2-diacyl-sn-glycerol 3-phosphate) by esterifying an acyl-group to the sn-2 position of the glycerol backbone. PA is then transferred to the inner mitochondrial membrane to continue cardiolipin synthesis. Fourth, magnesium-dependent phosphatidate cytidylyltransferase catalyzes the conversion of PA into CDP-diacylglycerol. Fifth, CDP-diacylglycerol--glycerol-3-phosphate 3-phosphatidyltransferase synthesizes phosphatidylglycerophosphate (PGP). Sixth, phosphatidylglycerophosphatase and protein-tyrosine phosphatase dephosphorylates PGP to form phosphatidylglycerol (PG). Last, cardiolipin synthase catalyzes the synthesis of cardiolipin by transferring a phosphatidyl group from a second CDP-diacylglycerol to PG. It requires a divalent metal cation cofactor.

Proteins:
Glycerol-3-phosphate dehydrogenase [NAD(+)], cytoplasmic (Gpd1, P13707); Glycerol-3-phosphate dehydrogenase [NAD(+)], cytoplasmic (Gpd1, Q5DTS5); 1-Acyl-sn-glycerol-3-phosphate acyltransferase epsilon (Agpat5, Q9D1E8); 1-acyl-sn-glycerol-3-phosphate acyltransferase epsilon (Agpat5, Q8CGN6); Phosphatidate cytidylyltransferase 2 (Cds2, Q99L43); Phosphatidate cytidylyltransferase 2 (Cds2, Q6NSU1); CDP-diacylglycerol--glycerol-3-phosphate 3-phosphatidyltransferase, mitochondrial (Pgs1, Q8BHF7); CDP-diacylglycerol--glycerol-3-phosphate 3-phosphatidyltransferase, mitochondrial (Pgs1, Q8R4R7); Phosphatidylglycerophosphatase and protein-tyrosine phosphatase 1 (Ptpmt1, Q66GT5); Phosphatidylglycerophosphatase and protein-tyrosine phosphatase 1 (Ptpmt1, Q9D622); Glycerol-3-phosphate acyltransferase; Cardiolipin synthase

Genes in the diagram:
Gpam, Crls1

Metabolites:
Coenzyme A; Cytidine monophosphate; Cytidine triphosphate; Dihydroxyacetone phosphate; Glycerol 3-phosphate; Hydrogen Ion; Isopentadecanoyl-CoA; LysoPA(i-15:0/0:0); NAD; NADH; PA(i-15:0/16:0); PG(16:0/16:0); Phosphate; Pyrophosphate; Water

Reactions among these elements:
1. Dihydroxyacetone phosphate + NADH => Glycerol 3-phosphate + NAD; catalyst: Glycerol-3-phosphate dehydrogenase [NAD(+)], cytoplasmic (Gpd1)
2. Isopentadecanoyl-CoA + Glycerol 3-phosphate => Coenzyme A + LysoPA(i-15:0/0:0); catalyst: Glycerol-3-phosphate acyltransferase

References:
PMID 3027100, PMID 3755721, PMID 3015943, PMID 1721057, PMID 16682971, PMID 16141072